AGORA2 Cutibacterium acnes HL005PA2: Fructose and mannose metabolism
Organism: Cutibacterium acnes HL005PA2
19 reactions and 48 genes.

- D-Allose + ATP <-> ADP + D-Allose 6-phosphate + H+ in the cytosol. ATP:D-allose 6-phosphotransferase, encoded by WP_002520522.1.
- beta-D-Fructose 2-phosphate + H2O <-> D-Fructose + H+ + phosphate in the cytosol. D-Fructose 2-phosphate phosphatase, encoded by WP_032497236.1.
- ATP + D-Fructose -> ADP + D-Fructose 6-phosphate + H+ in the cytosol. Hexokinase (D-Fructose:ATP) (EC 2.7.1.1, 2.7.1.4), no gene assigned.
- ADP + D-Fructose 6-phosphate <-> AMP + D-Fructose 1,6-bisphosphate + H+ in the cytosol. ADP:D-fructose-6-phosphate 1-phosphotransferase, encoded by WP_002516803.1 or HMPREF9595_RS09460 or WP_002515739.1 or HMPREF9595_RS04490.
- D-Mannose 6-phosphate <-> D-Fructose 6-phosphate in the cytosol. Mannose-6-Phosphate Isomerase (EC 5.3.1.8), encoded by (HMPREF9595_RS04445 or HMPREF9595_RS10355 or HMPREF9595_RS06540) or (WP_002515893.1 or WP_002516659.1).
- ATP + D-Fructose -> ADP + D-Fructose 1-phosphate + H+ in the cytosol. Ketohexokinase (EC 2.7.1.3), encoded by HMPREF9595_RS00860.
- D-Fructose 1-phosphate <-> Dihydroxyacetone phosphate + D-Glyceraldehyde in the cytosol. D-Fructose 1-Phosphate D-Glyceraldehyde-3-Phosphate-Lyase (EC 4.1.2.13), encoded by HMPREF9595_RS10605.
- ATP + D-Glyceraldehyde -> ADP + Glyceraldehyde 3-phosphate + H+ in the cytosol. Triokinase (EC 2.7.1.28), encoded by WP_075260966.1 or HMPREF9595_RS00290 or HMPREF9595_RS01515 or HMPREF9595_RS07775 or HMPREF9595_RS09575 or HMPREF9595_RS11845 or HMPREF9595_RS04150 or HMPREF9595_RS08865 or HMPREF9595_RS07725 or HMPREF9595_RS08070 or HMPREF9595_RS0111560 or HMPREF9595_RS07785 or HMPREF9595_RS12145 or HMPREF9595_RS04610 or HMPREF9595_RS08905 or HMPREF9595_RS05600 or HMPREF9595_RS12285 or HMPREF9595_RS02155.
- D-glucose <-> D-Fructose in the cytosol. xylose isomerase (EC 5.3.1.5), encoded by HMPREF9595_RS10105 or WP_002516362.1.
- ATP + Erythritol <-> ADP + D-Erythritol 4-phosphate in the cytosol. ATP:erythritol 4-phosphotransferase, encoded by HMPREF9595_RS04175 or WP_002545329.1.
- beta-D-fructofuranose 2,6-bisphosphate(4-) + H2O -> D-Fructose 6-phosphate + phosphate in the cytosol. Fructose-2, 6-Bisphosphate 2-Phosphatase (EC 3.1.3.46), encoded by HMPREF9595_RS10275 or HMPREF9595_RS10270.
- L-fucose <-> L-fuculose in the cytosol. L-fucose isomerase (EC 5.3.1.25), encoded by HMPREF9595_RS03580 or HMPREF9595_RS03585.
- ATP + L-fucose -> ADP + L-Fucose 1-phosphate + H+ in the cytosol. Fucokinase (EC 2.7.1.52), encoded by WP_002515850.1 or HMPREF9595_RS05115.
- GTP + H+ + D-Mannose 1-phosphate -> GDP-alpha-D-mannose(2-) + Diphosphate in the cytosol. mannose-1-phosphate guanylyltransferase (EC 2.7.7.13), encoded by (WP_002516532.1 or HMPREF9595_RS10975) or (WP_002516532.1 or HMPREF9595_RS10975).
- D-Mannitol + NAD+ <-> H+ + D-Mannose + NADH in the cytosol. mannitol:NAD+ 1-oxidoreductase, encoded by WP_002545098.1.
- ATP + D-Mannose -> ADP + H+ + D-Mannose 6-phosphate in the cytosol. Hexokinase (D-Mannose:ATP) (EC 2.7.1.1, 2.7.1.7), no gene assigned.
- D-Mannose 1-phosphate <-> D-Mannose 6-phosphate in the cytosol. Phosphomannomutase (EC 5.4.2.8), encoded by WP_002516528.1.
- NAD+ + D-glucitol -> D-Fructose + H+ + NADH in the cytosol. D-Sorbitol Dehydrogenase (D-Fructose Producing) (EC 1.1.1.14, 1.1.1.15), encoded by HMPREF9595_RS08005.
- H2O + NAD+ + Salicylaldehyde <-> 2 H+ + NADH + Salicylic acid, o-Hydroxybenzoic acid in the cytosol. salicylaldehyde:NAD+ oxidoreductase, encoded by HMPREF9595_RS05950 or WP_011183651.1.